Pathway: Carbon fixation pathways in prokaryotes - Pseudomonas sp. SXM-1
KEGG pathway pssx00720
Organism: Pseudomonas sp. SXM-1 (Prokaryotes > Bacteria > other Gammaproteobacteria > Pseudomonas)
Genes are placed on KEGG's reference pathway by orthology. The organism may not use every step.
Only part of this genome's gene assignments is listed here.
Class: Metabolism > Energy metabolism

[Reactions]
* Acetyl-CoA => Malonyl-CoA. ATP + Acetyl-CoA + HCO3- <=> ADP + Orthophosphate + Malonyl-CoA (R00742, EC 6.4.1.2). Catalysed by acetyl-CoA carboxylase, biotin carboxylase subunit: accC (DCC84_03260); acetyl-CoA carboxylase carboxyl transferase subunit beta: DCC84_10720.
* Succinate <=> Fumarate. Quinone + Succinate <=> Hydroquinone + Fumarate (R02164, EC 1.3.5.1). Catalysed by succinate dehydrogenase cytochrome b subunit: sdhC (DCC84_24380); succinate dehydrogenase membrane anchor subunit: sdhD (DCC84_24375).
* Fumarate <=> (S)-Malate. (S)-Malate <=> Fumarate + H2O (R01082, EC 4.2.1.2). Catalysed by fumarate hydratase, class I: DCC84_27145.
* Phosphoenolpyruvate => Oxaloacetate. Orthophosphate + Oxaloacetate <=> H2O + Phosphoenolpyruvate + CO2 (R00345, EC 4.1.1.31). Catalysed by phosphoenolpyruvate carboxylase: DCC84_06080.
* Pyruvate => Oxaloacetate. ATP + Pyruvate + HCO3- <=> ADP + Orthophosphate + Oxaloacetate (R00344, EC 6.4.1.1). Catalysed by pyruvate carboxylase subunit B: oadA (DCC84_33495).
* Succinate => Succinyl-CoA. ATP + Succinate + CoA <=> ADP + Orthophosphate + Succinyl-CoA (R00405, EC 6.2.1.5). Catalysed by succinyl-CoA synthetase alpha subunit: sucD (DCC84_24340); succinyl-CoA synthetase beta subunit: sucC (DCC84_24345).
* Isocitrate => cis-Aconitate. Isocitrate <=> cis-Aconitate + H2O (R01900, EC 4.2.1.3). Catalysed by aconitate hydratase 2 / 2-methylisocitrate dehydratase: acnB (DCC84_17125); aconitate hydratase A / 2-methylisocitrate dehydratase: acnA (DCC84_08690).
* cis-Aconitate => Citrate. Citrate <=> cis-Aconitate + H2O (R01325, EC 4.2.1.3). Catalysed by aconitate hydratase 2 / 2-methylisocitrate dehydratase: acnB; aconitate hydratase A / 2-methylisocitrate dehydratase: acnA.
* 10-Formyltetrahydrofolate => 5,10-Methenyltetrahydrofolate. 5,10-Methenyltetrahydrofolate + H2O <=> 10-Formyltetrahydrofolate + H+ (R01655, EC 3.5.4.9). Catalysed by methylenetetrahydrofolate dehydrogenase (NADP+) / methenyltetrahydrofolate cyclohydrolase: folD (DCC84_22835).
* 5,10-Methenyltetrahydrofolate => 5,10-Methylenetetrahydrofolate. 5,10-Methylenetetrahydrofolate + NADP+ <=> 5,10-Methenyltetrahydrofolate + NADPH (R01220, EC 1.5.1.5). Catalysed by methylenetetrahydrofolate dehydrogenase (NADP+) / methenyltetrahydrofolate cyclohydrolase: folD.
* 5,10-Methylenetetrahydrofolate => 5-Methyltetrahydrofolate. 5-Methyltetrahydrofolate + NAD+ <=> 5,10-Methylenetetrahydrofolate + NADH + H+ (R07168, EC 1.5.1.54). Catalysed by methylenetetrahydrofolate reductase (NADH): metF (DCC84_31660).
* Acetate => Acetyl-CoA. ATP + Acetate + CoA <=> AMP + Diphosphate + Acetyl-CoA (R00235, EC 6.2.1.1). Catalysed by acetyl-CoA synthetase: acs (DCC84_26015).
